One subsystem of Lactobacillus parabuchneri strain FAM23169 (Tjmoutinho/Lactobacillus), a genome-scale metabolic model of Lentilactobacillus parabuchneri: 4 reactions and 5 genes.
The model file names no subsystems; reactions are grouped by the subsystem or pathway that their identifiers have in BiGG, VMH, KEGG or MetaCyc, so a group may be only a fragment of its pathway.

1. dTDPglucose 4,6-hydro-lyase, EC 4.2.1.46
   dTDPglucose -> H2O + dTDP-4-oxo-6-deoxy-D-glucose  (cytosol)
   Genes: 152331_._28_._peg_._241

2. 1D-myo-Inositol 3-phosphate phosphohydrolase, EC 3.1.3.25
   H2O + Inositol 3-phosphate -> Phosphate + L-Inositol  (cytosol)
   Genes: 152331_._28_._peg_._156

3. ATP:streptomycin 6-phosphotransferase, EC 2.7.1.72
   ATP + Streptomycin <-> ADP + Streptomycin 6-phosphate  (cytosol)
   Genes: 152331_._28_._peg_._1612 or 152331_._28_._peg_._2035

4. ATP:D-glucose 6-phosphotransferase, EC 2.7.1.1, 2.7.1.2
   ATP + D-Glucose <-> ADP + H+ + D-glucose-6-phosphate  (cytosol)
   Genes: 152331_._28_._peg_._2239

Genes: 152331_._28_._peg_._241, 152331_._28_._peg_._156, 152331_._28_._peg_._1612, 152331_._28_._peg_._2035, 152331_._28_._peg_._2239

Subsystem: Streptomycin biosynthesis